One subsystem of E. coli iJR904 (bioasp/meneco-pp), a genome-scale metabolic model of an organism or community that the file does not name: 14 reactions.
The model file names no subsystems; reactions are grouped by the subsystem or pathway that their identifiers have in BiGG, VMH, KEGG or MetaCyc, so a group may be only a fragment of its pathway.

- D-Glycerate 2-phosphate <=> Phosphoenolpyruvate + H2O in the cytosol. Enolase (EC 4.2.1.11), no gene assigned.
- ADP C10H12N5O10P2 + H+ + Phosphoenolpyruvate => Pyruvate + ATP C10H12N5O13P3 in the cytosol. Pyruvate kinase (EC 2.7.1.40), no gene assigned.
- ATP C10H12N5O13P3 + H2O + Pyruvate => Phosphoenolpyruvate + 2 H+ + Phosphate + AMP C10H12N5O7P in the cytosol. Phosphoenolpyruvate synthase (EC 2.7.9.2), no gene assigned.
- D-Glucose 1-phosphate + H2O => glc-D + Phosphate in the periplasm. Glucose-1-phosphatase (EC 3.1.3.10), no gene assigned.
- Glycogen C6H10O5 => Branching glycogen in the cytosol. 1,4-alpha-glucan branching enzyme (glycogen -> bglycogen) (EC 2.4.1.18), no gene assigned.
- Branching glycogen + Phosphate => D-Glucose 1-phosphate in the cytosol. Glycogen phosphorylase (EC 2.4.1.1), no gene assigned.
- ATP C10H12N5O13P3 + D-Glucose 1-phosphate + H+ => ADPglucose C16H23N5O15P2 + Diphosphate in the cytosol. Glucose-1-phosphate adenylyltransferase (EC 2.7.7.27), no gene assigned.
- D-Glycerate 2-phosphate <=> 3-Phospho-D-glycerate in the cytosol. Phosphoglycerate mutase (EC 5.4.2.1, 5.4.2.11, 5.4.2.12), no gene assigned.
- Dihydroxyacetone phosphate <=> Glyceraldehyde 3-phosphate in the cytosol. Triose-phosphate isomerase (EC 5.3.1.1), no gene assigned.
- Glyceraldehyde 3-phosphate + NAD+ + Phosphate <=> H+ + 3-Phospho-D-glyceroyl phosphate + NADH in the cytosol. Glyceraldehyde-3-phosphate dehydrogenase (EC 1.2.1.12, 1.2.1.59), no gene assigned.
- D-Glucose 6-phosphate + H2O => Phosphate + glc-D in the cytosol. Glucose-6-phosphate phosphatase (EC 3.1.3.58, 3.1.3.9), no gene assigned.
- ATP C10H12N5O13P3 + glc-D => ADP C10H12N5O10P2 + H+ + D-Glucose 6-phosphate in the cytosol. Hexokinase (D-glucose:ATP) (EC 2.7.1.1, 2.7.1.2), no gene assigned.
- D-Glucose 6-phosphate <=> D-Fructose 6-phosphate in the cytosol. Glucose-6-phosphate isomerase (EC 5.3.1.9), no gene assigned.
- ATP C10H12N5O13P3 + D-Fructose 6-phosphate => ADP C10H12N5O10P2 + H+ + D-Fructose 1,6-bisphosphate in the cytosol. Phosphofructokinase (EC 2.7.1.11), no gene assigned.

Subsystem: Glycolysis / Gluconeogenesis